Citric Acid Cycle in Klebsiella pneumoniae strain KP12771
Subsystem of iYL1228 strain model KP12771, a genome-scale metabolic model of Klebsiella pneumoniae strain KP12771. It holds 11 reactions and 13 genes.

1. Fumarate reductase (FRD3), EC 1.3.99.1
   2-Demethylmenaquinol 8 + Fumarate → 2-Demethylmenaquinone 8 + Succinate  (cytosol)
   Genes: frdB and frdD and frdC and frdA

2. Succinyl-CoA synthetase (ADP-forming) (SUCOAS), EC 6.2.1.5
   ATP C10H12N5O13P3 + Coenzyme A + Succinate ⇌ ADP C10H12N5O10P2 + Phosphate + Succinyl-CoA  (cytosol)
   Genes: sucC and sucD

3. Fumarase (FUM), EC 4.2.1.2
   Fumarate + H2O ⇌ L-Malate  (cytosol)
   Genes: fumC

4. Malate dehydrogenase (MDH), EC 1.1.1.299, 1.1.1.37
   L-Malate + Nicotinamide adenine dinucleotide ⇌ H+ + Nicotinamide adenine dinucleotide - reduced + Oxaloacetate  (cytosol)
   Genes: mdh

5. Citrate synthase (CS), EC 2.3.3.1, 2.3.3.16, 2.3.3.3
   Acetyl-CoA + H2O + Oxaloacetate → Citrate + Coenzyme A + H+  (cytosol)
   Genes: gltA

6. Aconitase (half-reaction A, Citrate hydro-lyase) (ACONTa), EC 4.2.1.3
   Citrate ⇌ Cis-Aconitate + H2O  (cytosol)
   Genes: acnB or acnA

7. Aconitase (half-reaction B, Isocitrate hydro-lyase) (ACONTb), EC 4.2.1.3
   Cis-Aconitate + H2O ⇌ Isocitrate  (cytosol)
   Genes: acnB or acnA

8. Isocitrate dehydrogenase (NADP) (ICDHyr), EC 1.1.1.42
   Isocitrate + Nicotinamide adenine dinucleotide phosphate ⇌ 2-Oxoglutarate + CO2 + Nicotinamide adenine dinucleotide phosphate - reduced  (cytosol)
   Genes: icdA

9. Malate dehydrogenase (ubiquinone 8 as acceptor) (MDH2)
   L-Malate + Ubiquinone-8 → Oxaloacetate + Ubiquinol-8  (cytosol)
   Genes: mqo

10. Malate dehydrogenase (menaquinone 8 as acceptor) (MDH3)
   L-Malate + Menaquinone 8 → Menaquinol 8 + Oxaloacetate  (cytosol)
   Genes: mqo

11. Fumarate reductase (FRD2)
   Fumarate + Menaquinol 8 → Menaquinone 8 + Succinate  (cytosol)
   Genes: frdB and frdC and frdD and frdA

Genes: acnB, acnA, gltA, frdB, frdC, frdD, frdA, fumC, icdA, mdh, mqo, sucC, sucD